Reactions with no subsystem in Methylomonas koyamae
Subsystem of 08_mko_complete_model_V1 (xinlia/BuildGEM), a genome-scale metabolic model of Methylomonas koyamae. It holds 16 reactions.

1. Phosphofructokinase (ppi-dependent) (PFKppi), EC 2.7.1.90
   Beta-D-Fructose 6-phosphate + Diphosphate ⇌ Beta-D-Fructose 1,6-bisphosphate + H+ + Phosphate  (cytosol)

2. Methylomonas_koyamae biomass reaction (Biomass_reaction)
   59.81 H2O + 0.0604 CTP + 0.00080136 NADPH + 0.00080136 NADP+ + 0.0075 Hexadecanoate (n-C16:0) + 0.27727 L-Serine + 0.0001763 S-Adenosyl-L-methionine + 0.0016027 NADH + 0.0016027 NAD+ + 0.0604 UTP + 59.8782 ATP + 0.53405 Glycine + 0.47739 L-Glutamate + 0.0001763 CoA + 0.01202 Pyruvate + 8.0136e-05 Acetyl-CoA + 0.0001202 6-Phospho-D-gluconate + 0.00080136 D-Ribulose 5-phosphate + 0.53767 L-Alanine + 0.0642 GTP + 0.14466 L-Methionine + 0.0016027 Beta D glucose 6 phosphate + 0.0024041 Glyceraldehyde 3-phosphate + 0.0001763 Protoheme C34H30FeN4O4 + 0.41952 L-Aspartate + 0.0134 Squalene + 0.0001763 Reduced glutathione + 0.18083 L-Glutamine + 0.00080136 Co2+ + 0.0001763 FMN + 0.0001763 Reduced FMN + 2.4041e-06 2-Dehydro-3-deoxy-D-gluconate 6-phosphate + 0.0016 KDO(2)-lipid IV(A) + 0.0425 Undecaprenyl-diphospho-N-acetylmuramoyl-(N-acetylglucosamine)-L-ala-D-glu-meso-2,6-diaminopimeloyl-D-ala-D-ala + 0.00080136 Fumarate + 0.036166 L-Cysteine + 0.00080136 AMP + 0.0040068 Phosphoenolpyruvate + 0.0048082 3-Phospho-D-glycerate + 0.0016027 Succinate + 0.086798 L-Tryptophan + 0.0259 DTTP + 0.0148 DCTP + 0.30862 L-Isoleucine + 0.0259 DGTP + 0.31344 L-Threonine + 0.00080136 Citrate + 0.0032055 L-Malate + 0.23508 L-Proline + 0.41109 L-Valine + 0.10609 L-Histidine + 0.0148 DATP + 0.31344 L-Leucine + 0.24352 L-Arginine + 0.00080136 Beta-D-Fructose 1,6-bisphosphate + 0.16877 L-Tyrosine + 0.23628 L-Phenylalanine + 0.14346 L-Asparagine + 0.30138 L-Lysine + 0.0001763 FAD + 0.056095 Magnesium + 0.0080136 Calcium + 0.0080136 Copper + 0.0024041 Beta-D-Fructose 6-phosphate + 0.004728 Fe2+ + 0.072 Tetradecanoate (n-C14:0) + 0.0236 Hexadecenoate (n-C16:1) + 0.0045 phosphatidyl glycerol with palmitoleic acid + 0.0022 phosphatidyl glycerol with myristic and palmitoleic acid + 0.0083 phosphatidyl glycerol with palmitic acid and palmitoleic acid + 0.0385 phosphatidyl ethanol amine with palmitoleic acid + 0.0087 phosphatidyl ethanol amine with myristic and palmitoleic acid + 0.0416 phosphatidyl ethanol amine with palmitic acid and palmitoleic acid + 0.003 phosphatidyl choline with palmitoleic acid + 0.0031 phosphatidyl choline with myristic and palmitoleic acid + 0.003 phosphatidyl choline with palmitic acid and palmitoleic acid + 0.001 cardiolipin with palmitoleic acid + 0.0011 cardiolipin with myristic and palmitoleic acid + 0.001 cardiolipin with palmitic acid and palmitoleic acid → 59.7458 ADP + 59.7458 Phosphate + 59.6758 H+ + mko_biomass  (cytosol)

3. Cob(II)yrinate diamide Cobeta-adenosyltransferase (R12184)
   2 Cob(II)yrinate a,c diamide + NADH + 2 ATP + H+ → 2 Adenosyl cobyrinate diamide + 2 Inorganic triphosphate + NAD+  (cytosol)

4. HDCEA Synthesis (RC08362)
   NADH + O2 + H+ + Hexadecanoate (n-C16:0) → 2 H2O + NAD+ + Hexadecenoate (n-C16:1)  (cytosol)

5. Phosphatidylglycerol Synthesis (RPG161161)
   Glycerol 3-phosphate + 2 Hexadecenoate (n-C16:1) + H2O + NADPH + CTP + Dihydroxyacetone phosphate → phosphatidyl glycerol with palmitoleic acid + NADP+ + Phosphate + Diphosphate + CMP  (cytosol)

6. Cardiolipin Syntheis (RCL161161)
   2 phosphatidyl glycerol with palmitoleic acid → Glycerol + cardiolipin with palmitoleic acid  (cytosol)

7. Phosphatidylglycerol Synthesis (RPG161140)
   H2O + NADPH + CTP + Glycerol 3-phosphate + Dihydroxyacetone phosphate + Tetradecanoate (n-C14:0) + Hexadecenoate (n-C16:1) → phosphatidyl glycerol with myristic and palmitoleic acid + NADP+ + Phosphate + Diphosphate + CMP  (cytosol)

8. Cardiolipin Syntheis (RCL161140)
   2 phosphatidyl glycerol with myristic and palmitoleic acid → cardiolipin with myristic and palmitoleic acid + Glycerol  (cytosol)

9. Phosphatidylglycerol Synthesis (RPG160161)
   H2O + NADPH + CTP + Glycerol 3-phosphate + Dihydroxyacetone phosphate + Hexadecanoate (n-C16:0) + Hexadecenoate (n-C16:1) → phosphatidyl glycerol with palmitic acid and palmitoleic acid + NADP+ + Phosphate + Diphosphate + CMP  (cytosol)

10. Cardiolipin Syntheis (RCL160161)
   2 phosphatidyl glycerol with palmitic acid and palmitoleic acid → cardiolipin with palmitic acid and palmitoleic acid + Glycerol  (cytosol)

11. Phosphatidylethanol Synthesis (RPE161161)
   NADPH + CTP + L-Serine + Dihydroxyacetone phosphate + 2 Hexadecenoate (n-C16:1) → phosphatidyl ethanol amine with palmitoleic acid + NADP+ + CO2 + Diphosphate + CMP  (cytosol)

12. PhosphatidylCholine Synthesis (RPC161161)
   3 S-Adenosyl-L-methionine + phosphatidyl ethanol amine with palmitoleic acid → phosphatidyl choline with palmitoleic acid + 3 S-Adenosyl-L-homocysteine  (cytosol)

13. Phosphatidylethanol Synthesis (RPE161140)
   NADPH + CTP + L-Serine + Dihydroxyacetone phosphate + Tetradecanoate (n-C14:0) + Hexadecenoate (n-C16:1) → phosphatidyl ethanol amine with myristic and palmitoleic acid + NADP+ + CO2 + Diphosphate + CMP  (cytosol)

14. PhosphatidylCholine Synthesis (RPC161140)
   3 S-Adenosyl-L-methionine + phosphatidyl ethanol amine with myristic and palmitoleic acid → phosphatidyl choline with myristic and palmitoleic acid + 3 S-Adenosyl-L-homocysteine  (cytosol)

15. Phosphatidylethanol Synthesis (RPE160161)
   NADPH + CTP + L-Serine + Dihydroxyacetone phosphate + Hexadecanoate (n-C16:0) + Hexadecenoate (n-C16:1) → phosphatidyl ethanol amine with palmitic acid and palmitoleic acid + NADP+ + CO2 + Diphosphate + CMP  (cytosol)

16. PhosphatidylCholine Synthesis (RPC160161)
   3 S-Adenosyl-L-methionine + phosphatidyl ethanol amine with palmitic acid and palmitoleic acid → phosphatidyl choline with palmitic acid and palmitoleic acid + 3 S-Adenosyl-L-homocysteine  (cytosol)